gapfilled_cpd00201_c0 (C-CoMP-STC/GEM-mit1002): Peptidoglycan biosynthesis
Organism: an organism or community that the file does not name
7 reactions and 6 genes.
The model file names no subsystems; reactions are grouped by the subsystem or pathway that their identifiers have in BiGG, VMH, KEGG or MetaCyc, so a group may be only a fragment of its pathway.

reaction | equation | compartment | EC | gene rule | PMID
UDP-N-acetylmuramoyl-L-alanyl-D-glutamyl-L-lysine:alanyl-D-alanine | ATP + Ala-Ala + UDP-N-acetylmuramoyl-L-alanyl-gamma-D-glutamyl-L-lysine => ADP + Phosphate + H+ + UDPMurAc(oyl-L-Ala-D-gamma-Glu-L-Lys-D-Ala-D-Ala) | cytosol | 6.3.2.10 | 2926 | -
UDPMurAc(oyl-L-Ala-D-gamma-Glu-L-Lys-D-Ala-D-Ala):undecaprenyl-phosphate phospho-N-acetylmuramoyl-pentapeptide-transferase | Undecaprenylphosphate + UDPMurAc(oyl-L-Ala-D-gamma-Glu-L-Lys-D-Ala-D-Ala) <=> UMP + MurAc(oyl-L-Ala-D-gamma-Glu-L-Lys-D-Ala-D-Ala)-diphospho- undecaprenol | cytosol | 2.7.8.13 | 2925 | -
UDP-N-acetylmuramoyl-L-alanyl-gamma-D-glutamyl-meso-2,6-diaminopimeloyl-D-alanyl-D-alanine:undecaprenyl-phosphate phospho-N-acetylmuramoyl-pentapeptide-transferase | Undecaprenylphosphate + UDP-N-acetylmuramoyl-L-alanyl-D-glutamyl-6-carboxy-L-lysyl-D-alanyl- D-alanine <=> UMP + Undecaprenyl-diphospho-N-acetylmuramoyl-L-alanyl-D-glutamyl-meso-2-6-diaminopimeloyl-D-alanyl-D-alanine | cytosol | 2.7.8.13 | 2925 | -
UDP-N-acetyl-D-glucosamine:undecaprenyl-diphospho-N-acetylmuramoyl-L-alanyl-gamma-D-glutamyl-meso-2,6-diaminopimeloyl-D-alanyl-D-alanine 4-beta-N-acetylglucosaminlytransferase | UDP-N-acetylglucosamine + Undecaprenyl-diphospho-N-acetylmuramoyl-L-alanyl-D-glutamyl-meso-2-6-diaminopimeloyl-D-alanyl-D-alanine <=> UDP + Undecaprenyl-diphospho-N-acetylmuramoyl--N-acetylglucosamine-L-ala-D-glu-meso-2-6-diaminopimeloyl-D-ala-D-ala | cytosol | 2.4.1.227 | 2922 | -
UDP-N-acetyl-D-glucosamine:N-acetyl-alpha-D-muramyl(oyl-L-Ala-gamma-D-Glu-L-Lys-D-Ala-D-Ala)-diphosphoundecaprenol 4-beta-N-acetylglucosaminlytransferase | UDP-N-acetylglucosamine + MurAc(oyl-L-Ala-D-gamma-Glu-L-Lys-D-Ala-D-Ala)-diphospho- undecaprenol <=> UDP + Undecaprenyl-diphospho-N-acetylmuramoyl-(N-acetylglucosamine)-L-alanyl-gamma-D-glutamyl-L-lysyl-D-alanyl-D-alanine | cytosol | 2.4.1.227 | 2922 | -
Undecaprenyl-diphospho-N-acetylmuramoyl-(N-acetylglucosamine)-L-alanyl-gamma-D-glutamyl-L-lysyl-D-alanyl-D-alanine:ammonia ligase (ADP-forming) | ATP + NH3 + Undecaprenyl-diphospho-N-acetylmuramoyl-(N-acetylglucosamine)-L-alanyl-gamma-D-glutamyl-L-lysyl-D-alanyl-D-alanine => ADP + Phosphate + H+ + Undecaprenyl-diphospho-N-acetylmuramoyl-(N-acetylglucosamine)-L-alanyl-D-isoglutaminyl-L-lysyl-D-alanyl-D-alanine | cytosol | 6.3.5.- | 3079 | -
Undecaprenyl-diphosphate phosphohydrolase | H2O + Bactoprenyl diphosphate => Phosphate + 2 H+ + Undecaprenylphosphate | cytosol | 3.6.1.27 | 2357 or 722 | -